bin_013 (David-Lee86/min-com-choc): 5-aminoimidazole ribonucleotide biosynthesis I
Organism: an organism or community that the file does not name
5 reactions and 8 genes.

1. 5-Phosphoribosylamine:pyrophosphate phosphoribosyltransferase (PRPPAMIDOTRANS-RXN)
   5-phospho-α-D-ribose 1-diphosphate + L-glutamine + H2O -> 5-phospho-β-D-ribosylamine + diphosphate + L-glutamate  (cytosol)
   Genes: bin_013_contig8_1975_3492_+

2. 5-Phospho-D-ribosylamine:glycine ligase (ADP-forming) (GLYRIBONUCSYN-RXN)
   5-phospho-β-D-ribosylamine + ATP + glycine -> H+ + ADP + phosphate + N1-(5-phospho-β-D-ribosyl)glycinamide  (cytosol)
   Genes: bin_013_contig66_17756_19039_-

3. 10-Formyltetrahydrofolate:5'-phosphoribosylglycinamide (GART-RXN)
   an N10-formyltetrahydrofolate + N1-(5-phospho-β-D-ribosyl)glycinamide -> a tetrahydrofolate + N2-formyl-N1-(5-phospho-β-D-ribosyl)glycinamide + H+  (cytosol)
   Genes: (bin_013_contig58_54661_56193_+) or (bin_013_contig16_3699_4352_+)

4. 5'-Phosphoribosylformylglycinamide:L-glutamine amido-ligase (FGAMSYN-RXN)
   ATP + N2-formyl-N1-(5-phospho-β-D-ribosyl)glycinamide + L-glutamine + H2O -> H+ + L-glutamate + ADP + phosphate + 2-(formamido)-N1-(5-phospho-β-D-ribosyl)acetamidine  (cytosol)
   Genes: (bin_013_contig16_66763_67548_-) or (bin_013_contig16_65639_66763_-) or (bin_013_contig16_63660_65630_-)

5. 2-(Formamido)-N1-(5-phosphoribosyl)acetamidine cyclo-ligase (AIRS-RXN)
   ATP + 2-(formamido)-N1-(5-phospho-β-D-ribosyl)acetamidine -> H+ + ADP + phosphate + 5-amino-1-(5-phospho-β-D-ribosyl)imidazole  (cytosol)
   Genes: bin_013_contig16_2773_3699_+

Genes: bin_013_contig66_17756_19039_-, bin_013_contig58_54661_56193_+, bin_013_contig16_3699_4352_+, bin_013_contig16_2773_3699_+, bin_013_contig8_1975_3492_+, bin_013_contig16_66763_67548_-, bin_013_contig16_65639_66763_-, bin_013_contig16_63660_65630_-